ecModel_batch (SysBioChalmers/EnzymeConstrained_humanModels): Fructose and mannose metabolism
Organism: Homo sapiens
35 reactions and 18 genes.

1. (No1)
   ATP [cytosol] + mannose [cytosol] + 4.4587e-06 prot_P52789 [extracellular] -> ADP [cytosol] + H+ [cytosol] + mannose-6-phosphate [cytosol]
   Genes: HK2

2. (arm)
   mannose-6-phosphate -> pmet_HMR_4385  (cytosol)
   Genes: POLR3H or PMM1 or ENSG00000140650

3. (No1)
   pmet_HMR_4385 [cytosol] + 6.3131e-05 prot_Q9Y535 [extracellular] -> mannose-1-phosphate [cytosol]
   Genes: POLR3H

4. (arm)
   GDP + H+ + mannose-1-phosphate -> pmet_HMR_4386  (cytosol)
   Genes: GMPPA or RNF123 or GMPPB or AMIGO3

5. (No1)
   pmet_HMR_4386 [cytosol] + 1.418e-06 prot_Q96IJ6 [extracellular] -> GDP-mannose [cytosol] + Pi [cytosol]
   Genes: GMPPA

6. (No1)
   GDP-mannose [cytosol] + 0.00034722 prot_O60547 [extracellular] -> GDP-4-dehydro-6-deoxy-D-mannose [cytosol] + H2O [cytosol]
   Genes: GMDS

7. (No1)
   GDP-4-dehydro-6-deoxy-D-mannose [cytosol] + H+ [cytosol] + NADH [cytosol] + 0.00037037 prot_Q13630 [extracellular] -> GDP-L-fucose [cytosol] + NAD+ [cytosol]
   Genes: GFUS

8. (No1)
   GDP-L-fucose [cytosol] + PPi [cytosol] + 7.716e-05 prot_O14772 [extracellular] -> GTP [cytosol] + H+ [cytosol] + L-fucose-1-phosphate [cytosol]
   Genes: FPGT

9. (reversible) (No1)
   GTP [cytosol] + H+ [cytosol] + L-fucose-1-phosphate [cytosol] + 0.00011111 prot_O14772 [extracellular] -> GDP-L-fucose [cytosol] + PPi [cytosol]
   Genes: FPGT

10. (reversible) (No1)
   ADP [cytosol] + H+ [cytosol] + L-fucose-1-phosphate [cytosol] + 0.00073099 prot_Q8N0W3 [extracellular] -> 6-deoxy-L-galactose [cytosol] + ATP [cytosol]
   Genes: FCSK

11. (No1)
   6-deoxy-L-galactose [cytosol] + ATP [cytosol] + 0.00073099 prot_Q8N0W3 [extracellular] -> ADP [cytosol] + H+ [cytosol] + L-fucose-1-phosphate [cytosol]
   Genes: FCSK

12. (No1)
   GDP-4-dehydro-6-deoxy-D-mannose [cytosol] + H+ [cytosol] + NADPH [cytosol] + 0.00037037 prot_Q13630 [extracellular] -> GDP-L-fucose [cytosol] + NADP+ [cytosol]
   Genes: GFUS

13. (No2)
   pmet_HMR_4386 [cytosol] + 2.4155e-07 prot_Q5XPI4 [extracellular] -> GDP-mannose [cytosol] + Pi [cytosol]
   Genes: RNF123

14. (No3)
   pmet_HMR_4386 [cytosol] + 1.418e-06 prot_Q9Y5P6 [extracellular] -> GDP-mannose [cytosol] + Pi [cytosol]
   Genes: GMPPB

15. (No4)
   pmet_HMR_4386 [cytosol] + 1.418e-06 prot_Q86WK7 [extracellular] -> GDP-mannose [cytosol] + Pi [cytosol]
   Genes: AMIGO3

16. (arm)
   GTP + H+ + mannose-1-phosphate -> pmet_HMR_4387  (cytosol)
   Genes: GMPPA or GMPPB or AMIGO3

17. (No1)
   1.418e-06 prot_Q96IJ6 [extracellular] + pmet_HMR_4387 [cytosol] -> GDP-mannose [cytosol] + PPi [cytosol]
   Genes: GMPPA

18. (No2)
   1.418e-06 prot_Q9Y5P6 [extracellular] + pmet_HMR_4387 [cytosol] -> GDP-mannose [cytosol] + PPi [cytosol]
   Genes: GMPPB

19. (No3)
   1.418e-06 prot_Q86WK7 [extracellular] + pmet_HMR_4387 [cytosol] -> GDP-mannose [cytosol] + PPi [cytosol]
   Genes: AMIGO3

20. (No2)
   pmet_HMR_4385 [cytosol] + 6.3131e-05 prot_Q92871 [extracellular] -> mannose-1-phosphate [cytosol]
   Genes: PMM1

21. (No3)
   pmet_HMR_4385 [cytosol] + 6.3131e-05 prot_O15305 [extracellular] -> mannose-1-phosphate [cytosol]
   Genes: ENSG00000140650

22. (reversible) (No1)
   mannose-6-phosphate [cytosol] + 9.2593e-05 prot_P34949 [extracellular] -> fructose-6-phosphate [cytosol]
   Genes: MPI

23. (arm)
   ATP + fructose-6-phosphate -> pmet_HMR_4297  (cytosol)
   Genes: PFKFB4 or PFKFB3

24. (No1)
   pmet_HMR_4297 [cytosol] + 0.0019841 prot_Q16877 [extracellular] -> ADP [cytosol] + fructose-2,6-bisphosphate [cytosol] + H+ [cytosol]
   Genes: PFKFB4

25. (arm)
   fructose-2,6-bisphosphate + H2O -> pmet_HMR_4706  (cytosol)
   Genes: TIGAR or PFKFB4 or PFKFB3

26. (No1)
   pmet_HMR_4706 [cytosol] + 0.0027778 prot_Q9NQ88 [extracellular] -> fructose-6-phosphate [cytosol] + Pi [cytosol]
   Genes: TIGAR

27. (No1)
   fructose-6-phosphate [cytosol] + 9.2593e-05 prot_P34949 [extracellular] -> mannose-6-phosphate [cytosol]
   Genes: MPI

28. (No2)
   0.00062143 prot_Q16877 [extracellular] + pmet_HMR_4706 [cytosol] -> fructose-6-phosphate [cytosol] + Pi [cytosol]
   Genes: PFKFB4

29. (No3)
   0.00062143 prot_Q16875 [extracellular] + pmet_HMR_4706 [cytosol] -> fructose-6-phosphate [cytosol] + Pi [cytosol]
   Genes: PFKFB3

30. (No2)
   pmet_HMR_4297 [cytosol] + 0.0019841 prot_Q16875 [extracellular] -> ADP [cytosol] + fructose-2,6-bisphosphate [cytosol] + H+ [cytosol]
   Genes: PFKFB3

31. (No1)
   D-glucitol [cytosol] + NAD+ [cytosol] + 0.00010288 prot_Q00796 [extracellular] -> fructose [cytosol] + H+ [cytosol] + NADH [cytosol]
   Genes: SORD

32. (No1)
   ATP [cytosol] + fructose [cytosol] + 4.4587e-06 prot_P52789 [extracellular] -> ADP [cytosol] + fructose-6-phosphate [cytosol] + H+ [cytosol]
   Genes: HK2

33. (reversible) (No1)
   fructose [cytosol] + H+ [cytosol] + NADH [cytosol] + 1.4111e-05 prot_Q00796 [extracellular] -> D-glucitol [cytosol] + NAD+ [cytosol]
   Genes: SORD

34. (No1)
   D-glucitol [cytosol] + NADP+ [cytosol] + 1.9425e-06 prot_P15121 [extracellular] -> glucose [cytosol] + H+ [cytosol] + NADPH [cytosol]
   Genes: AKR1B1

35. (reversible) (No1)
   glucose [cytosol] + H+ [cytosol] + NADPH [cytosol] + 1.9425e-06 prot_P15121 [extracellular] -> D-glucitol [cytosol] + NADP+ [cytosol]
   Genes: AKR1B1